Model Exported from COBRA Toolbox (emilpaulitz/PCM): starch degradation
Organism: an organism or community that the file does not name
6 reactions and 11 genes.

1. amylase (bAMY1_h), EC 3.2.1.1, 3.2.1.2
   H2O, water + Starch, X+5 glucose units → Maltose + Starch, X+3 glucose units  (chloroplast)
   Genes: (At1g69830 and At2g32290) or (At1g69830 and At3g23920) or (At1g69830 and At4g00490) or (At1g69830 and At4g15210) or (At1g69830 and At4g17090) or (At1g69830 and At5g18670)

2. disproportionating enzyme (DPE12_h), EC 2.4.1.25
   Maltose + Starch, X+1 glucose units → Glucose + Starch, X+2 glucose units  (chloroplast)
   Genes: LOC102595076

3. disproportionating enzyme (DPE13_h), EC 2.4.1.25
   Maltose + Starch, X+2 glucose units → Glucose + Starch, X+3 glucose units  (chloroplast)
   Genes: LOC102595076

4. amylase (bAMY2_h), EC 3.2.1.1, 3.2.1.2
   H2O, water + Starch, X+3 glucose units → Maltose + Starch, X+1 glucose units  (chloroplast)
   Genes: (At1g69830 and At2g32290) or (At1g69830 and At3g23920) or (At1g69830 and At4g00490) or (At1g69830 and At4g15210) or (At1g69830 and At4g17090) or (At1g69830 and At5g18670)

5. disproportionating enzyme (DPE11_h), EC 2.4.1.25
   2 Starch, X+3 glucose units → Glucose + Starch, X+5 glucose units  (chloroplast)
   Genes: LOC102595076

6. (starch) phosphorylase (StP1_h), EC 3.2.1.1, 2.4.1.1
   Orthophosphate + Starch, X+2 glucose units → Glucose 1-phosphate + Starch, X+1 glucose units  (chloroplast)
   Genes: At1g69830 and (lcl_NW_006239571.1_prot_NP_001275118.1_35720 or lcl_NW_006239571.1_prot_XP_006366595.1_35718 or lcl_NW_006239571.1_prot_XP_006366596.1_35719)

Genes: At1g69830, At2g32290, At3g23920, At4g00490, At4g15210, At4g17090, At5g18670, LOC102595076, lcl_NW_006239571.1_prot_NP_001275118.1_35720, lcl_NW_006239571.1_prot_XP_006366595.1_35718, lcl_NW_006239571.1_prot_XP_006366596.1_35719